A KEGG organism pathway
Organism: Psychrobacter arcticus (Prokaryotes > Bacteria > other Gammaproteobacteria > Psychrobacter) (part 5 of 6)
Genes are placed on KEGG's reference pathway by orthology. The organism may not use every step.

Further reactions
- 3-Oxopropanoate <=> Acetyl-CoA. 3-Oxopropanoate + CoA + NADP+ <=> Acetyl-CoA + CO2 + NADPH + H+ (R00706, EC 1.2.1.18). Catalysed by malonate-semialdehyde dehydrogenase (acetylating) / methylmalonate-semialdehyde dehydrogenase: mmsA.
- 5-Carboxymethyl-2-hydroxymuconate <=> 5-Carboxy-2-oxohept-3-enedioate (R04379, EC 5.3.3.10). Catalysed by 5-carboxymethyl-2-hydroxymuconate isomerase: Psyc_0136.
- Acetoacetate <=> (R)-3-Hydroxybutanoate. (R)-3-Hydroxybutanoate + NAD+ <=> Acetoacetate + NADH + H+ (R01361, EC 1.1.1.30). Catalysed by 3-hydroxybutyrate dehydrogenase: Psyc_1428.
- 1-Dephospho-KDO2-lipid A <=> 1-PEtN-KDO2-lipid A. Phosphatidylethanolamine + 1-Dephospho-KDO2-lipid A <=> Diacylglycerol + 1-PEtN-KDO2-lipid A (R12202, EC 2.7.8.43). Catalysed by lipid A ethanolaminephosphotransferase: Psyc_1161.
- Uracil <=> (Z)-3-Ureidoacrylate peracid. Uracil + Reduced FMN + Oxygen <=> (Z)-3-Ureidoacrylate peracid + FMN (R09936, EC 1.14.99.46). Catalysed by flavin reductase: Psyc_0847.
- L-Serine <=> Pyruvate. L-Serine <=> Pyruvate + Ammonia (R00220, EC 4.3.1.17, 4.3.1.19). Catalysed by L-serine dehydratase: sdaA (Psyc_1196); threonine dehydratase: ilvA.
- 3-Aminopropanal <=> beta-Alanine. 3-Aminopropanal + NAD+ + H2O <=> beta-Alanine + NADH + H+ (R00904, EC 1.2.1.3). Catalysed by aldehyde dehydrogenase (NAD+): Psyc_1350.
- 8-Amino-7-(carboxyamino)nonanoate <=> Dethiobiotin. 8-Amino-7-(carboxyamino)nonanoate + ATP <=> Dethiobiotin + ADP + Orthophosphate (R12934, EC 6.3.3.3). Catalysed by dethiobiotin synthetase: bioD.
- 1D-myo-Inositol 3-phosphate <=> myo-Inositol. 1D-myo-Inositol 3-phosphate + H2O <=> myo-Inositol + Orthophosphate (R01187, EC 3.1.3.25). Catalysed by myo-inositol-1(or 4)-monophosphatase: suhB (Psyc_0222).
- (S)-Malate <=> Pyruvate + CO2. (S)-Malate + NADP+ <=> Pyruvate + CO2 + NADPH + H+ (R00216, EC 1.1.1.40). Catalysed by malate dehydrogenase (oxaloacetate-decarboxylating)(NADP+): maeB (Psyc_1367).
- Sulfate <=> Adenylyl sulfate. ATP + Sulfate <=> Diphosphate + Adenylyl sulfate (R00529, EC 2.7.7.4). Catalysed by sulfate adenylyltransferase: cysN (Psyc_1069).
- 3'-Phosphoadenylyl sulfate <=> Sulfite. Thioredoxin + 3'-Phosphoadenylyl sulfate <=> Thioredoxin disulfide + Sulfite + Adenosine 3',5'-bisphosphate (R02021, EC 1.8.4.8). Catalysed by phosphoadenosine phosphosulfate reductase: Psyc_1066.
- Sulfite <=> Hydrogen sulfide. Hydrogen sulfide + 3 NADP+ + 3 H2O <=> Sulfite + 3 NADPH + 3 H+ (R00858, EC 1.8.1.2). Catalysed by sulfite reductase (NADPH) hemoprotein beta-component: cysI (Psyc_1068).
- UDP-alpha-D-galactose <=> UDP-glucose. UDP-glucose <=> UDP-alpha-D-galactose (R00291, EC 5.1.3.2). Catalysed by UDP-glucose 4-epimerase: galE (Psyc_0107).
- sn-Glycerol 3-phosphate <=> 1-Acyl-sn-glycerol 3-phosphate. sn-Glycerol 3-phosphate + Acyl-CoA <=> 1-Acyl-sn-glycerol 3-phosphate + CoA (R00851, EC 2.3.1.15). Catalysed by glycerol-3-phosphate O-acyltransferase: Psyc_0134.
- 1,2-Diacyl-sn-glycerol <=> Triacylglycerol. Triacylglycerol + CoA <=> 1,2-Diacyl-sn-glycerol + Acyl-CoA (R02251, EC 2.3.1.20). Catalysed by wax synthase / diacylglycerol O-acyltransferase: Psyc_0223.
- 2,5-Dioxopentanoate <=> 2-Oxoglutarate. 2,5-Dioxopentanoate + NADP+ + H2O <=> 2-Oxoglutarate + NADPH + H+ (R00264, EC 1.2.1.3). Catalysed by aldehyde dehydrogenase (NAD+): Psyc_1350.
- (S)-1-Pyrroline-5-carboxylate <=> L-Proline. L-Proline + NAD+ <=> (S)-1-Pyrroline-5-carboxylate + NADH + H+ (R01248, EC 1.5.1.2). Catalysed by pyrroline-5-carboxylate reductase: proC.
- L-Arogenate <=> L-Phenylalanine. L-Arogenate <=> L-Phenylalanine + H2O + CO2 (R00691, EC 4.2.1.51). Catalysed by chorismate mutase / prephenate dehydratase: pheA.
- L-Ornithine <=> Putrescine. L-Ornithine <=> Putrescine + CO2 (R00670, EC 4.1.1.17). Catalysed by ornithine decarboxylase: Psyc_0029.
- Thiosulfate <=> Tetrathionate. 2 Thiosulfate + 2 Ferricytochrome c <=> Tetrathionate + 2 Ferrocytochrome c (R00029, EC 1.8.2.2). Catalysed by thiosulfate dehydrogenase: Psyc_1441, Psyc_1943.
- Hexadecanoic acid <=> Palmitoyl-CoA. ATP + Hexadecanoic acid + CoA <=> AMP + Palmitoyl-CoA + Diphosphate (R01280, EC 6.2.1.3). Catalysed by long-chain-fatty-acid---CoA ligase: Psyc_1866, fadD (Psyc_1867).
- Ubiquinone + NADH + H+ => Ubiquinol + NAD+. Ubiquinone + NADH + H+ + 4 H+ <=> Ubiquinol + NAD+ + 4 H+ (R11945, EC 7.1.1.2). Catalysed by NADH-quinone oxidoreductase subunit A: nuoA (Psyc_0584); NADH-quinone oxidoreductase subunit B: nuoB (Psyc_0585); NADH-quinone oxidoreductase subunit E: nuoE (Psyc_0587); NADH-quinone oxidoreductase subunit F: nuoF (Psyc_0588); NADH-quinone oxidoreductase subunit G: nuoG (Psyc_0589); NADH-quinone oxidoreductase subunit H: nuoH (Psyc_0590); NADH-quinone oxidoreductase subunit I: nuoI (Psyc_0591); NADH-quinone oxidoreductase subunit J: nuoJ (Psyc_0592); NADH-quinone oxidoreductase subunit K: nouK (Psyc_0593); NADH-quinone oxidoreductase subunit L: nuoL (Psyc_0594); NADH-quinone oxidoreductase subunit M: nuoM (Psyc_0595); NADH-quinone oxidoreductase subunit N: nuoN (Psyc_0596); NADH-quinone oxidoreductase subunit C/D: nuoD (Psyc_0586).
- D-Ribose 5-phosphate <=> 5-Phospho-alpha-D-ribose 1-diphosphate. ATP + D-Ribose 5-phosphate <=> AMP + 5-Phospho-alpha-D-ribose 1-diphosphate (R01049, EC 2.7.6.1). Catalysed by ribose-phosphate pyrophosphokinase: prsA (Psyc_0172).
- 2-Oxoadipate <=> Glutaryl-CoA. 2-Oxoadipate + CoA + NAD+ <=> Glutaryl-CoA + CO2 + NADH + H+ (R01933, EC 1.2.1.-). Catalysed by dihydrolipoyl dehydrogenase: lpdG, Psyc_0768; 2-oxoglutarate dehydrogenase E2 component (dihydrolipoamide succinyltransferase): sucB.
- Malonyl-[acyl-carrier protein] + Hexadecanoyl-[acp] <=> 3-Oxostearoyl-[acp]. Hexadecanoyl-[acp] + Malonyl-[acyl-carrier protein] <=> 3-Oxostearoyl-[acp] + Acyl-carrier protein + CO2 (R07762, EC 2.3.1.179, 2.3.1.41). Catalysed by 3-oxoacyl-[acyl-carrier-protein] synthase I: fabB; 3-oxoacyl-[acyl-carrier-protein] synthase II: fabF.
- 3-Oxostearoyl-[acp] <=> (3R)-3-Hydroxyoctadecanoyl-[acyl-carrier protein]. 3-Oxostearoyl-[acp] + NADPH + H+ <=> (3R)-3-Hydroxyoctadecanoyl-[acyl-carrier protein] + NADP+ (R07763, EC 1.1.1.100). Catalysed by 3-oxoacyl-[acyl-carrier protein] reductase: fabG, Psyc_1309, Psyc_1871.
- (3R)-3-Hydroxyoctadecanoyl-[acyl-carrier protein] <=> (2E)-Octadecenoyl-[acp]. (3R)-3-Hydroxyoctadecanoyl-[acyl-carrier protein] <=> (2E)-Octadecenoyl-[acp] + H2O (R07764, EC 2.3.1.-, 4.2.1.-). Catalysed by 3-hydroxyacyl-[acyl-carrier-protein] dehydratase: fabZ.
- (2E)-Octadecenoyl-[acp] <=> Octadecanoyl-[acyl-carrier protein]. (2E)-Octadecenoyl-[acp] + NADH + H+ <=> Octadecanoyl-[acyl-carrier protein] + NAD+ (R07765, EC 1.3.1.9). Catalysed by enoyl-[acyl-carrier protein] reductase I: fabI.
- Retinol <=> Retinal. Retinol + NAD+ <=> Retinal + NADH + H+ (R02124, EC 1.1.1.1). Catalysed by S-(hydroxymethyl)glutathione dehydrogenase / alcohol dehydrogenase: adhC (Psyc_1671).
- CoA <=> Acyl-carrier protein. CoA + Apo-[acyl-carrier protein] <=> Adenosine 3',5'-bisphosphate + Acyl-carrier protein (R01625, EC 2.7.8.-). Catalysed by 4'-phosphopantetheinyl transferase: Psyc_0907.
- Pantetheine 4'-phosphate <=> Dephospho-CoA. Dephospho-CoA + H2O <=> Pantetheine 4'-phosphate + AMP (R03036, EC 3.6.1.9). Catalysed by nucleoside triphosphate diphosphatase: Psyc_0112.
- Acetoacetyl-CoA <=> Acetoacetate. Succinyl-CoA + Acetoacetate <=> Succinate + Acetoacetyl-CoA (R00410, EC 2.8.3.5). Catalysed by 3-oxoacid CoA-transferase subunit A: lpsI (Psyc_1430); 3-oxoacid CoA-transferase subunit B: Psyc_1429.
- Acetoacetyl-CoA <=> (S)-3-Hydroxybutanoyl-CoA. (S)-3-Hydroxybutanoyl-CoA + NADP+ <=> Acetoacetyl-CoA + NADPH + H+ (R01976, EC 1.1.1.157). Catalysed by 3-hydroxybutyryl-CoA dehydrogenase: paaH.
- (S)-3-Hydroxybutanoyl-CoA <=> (R)-3-Hydroxybutanoyl-CoA (R03276, EC 5.1.2.3). Catalysed by 3-hydroxyacyl-CoA dehydrogenase / enoyl-CoA hydratase / 3-hydroxybutyryl-CoA epimerase: Psyc_1399; 3-hydroxyacyl-CoA dehydrogenase / enoyl-CoA hydratase / 3-hydroxybutyryl-CoA epimerase / enoyl-CoA isomerase: fadB.
- 3-Oxopropanoate <=> beta-Alanine. beta-Alanine + 2-Oxoglutarate <=> 3-Oxopropanoate + L-Glutamate (R00908, EC 2.6.1.19). Catalysed by 4-aminobutyrate aminotransferase / (S)-3-amino-2-methylpropionate transaminase / 5-aminovalerate transaminase: gabT.
- Propanoyl-CoA <=> Propanoyl phosphate. Propanoyl-CoA + Orthophosphate <=> Propanoyl phosphate + CoA (R00921, EC 2.3.1.8). Catalysed by phosphate acetyltransferase: Psyc_0196.
- Propanoyl-CoA <=> 2-Methylacetoacetyl-CoA. Propanoyl-CoA + Acetyl-CoA <=> CoA + 2-Methylacetoacetyl-CoA (R00927, EC 2.3.1.16). Catalysed by acetyl-CoA acyltransferase: fadA.
- Glyoxylate + L-Aspartate <=> Oxaloacetate + Glycine. Glycine + Oxaloacetate <=> Glyoxylate + L-Aspartate (R00373, EC 2.6.1.35). Catalysed by glycine---oxaloacetate transaminase: sgaA (Psyc_1388).
- L-Glutamate <=> L-Glutamine. L-Glutamine + H2O <=> L-Glutamate + Ammonia (R00256, EC 6.3.5.5). Catalysed by carbamoyl-phosphate synthase large subunit: carB; carbamoyl-phosphate synthase small subunit: carA.
- L-Glutamate <=> D-Glutamate (R00260, EC 5.1.1.3). Catalysed by glutamate racemase: Psyc_1954.
- 2-Oxoglutarate <=> L-Glutamate. 2 L-Glutamate + NADP+ <=> L-Glutamine + 2-Oxoglutarate + NADPH + H+ (R00114, EC 1.4.1.13). Catalysed by glutamate synthase (NADPH) large chain: gltB; glutamate synthase (NADPH) small chain: gltD.
- L-Glutamate <=> (S)-1-Pyrroline-5-carboxylate. (S)-1-Pyrroline-5-carboxylate + NAD+ + 2 H2O <=> L-Glutamate + NADH + H+ (R00707, EC 1.2.1.88). Catalysed by RHH-type transcriptional regulator, proline utilization regulon repressor / proline dehydrogenase / delta 1-pyrroline-5-carboxylate dehydrogenase: Psyc_1249.
- 2-Oxoglutarate <=> L-Glutamate. L-Glutamate + NAD+ + H2O <=> 2-Oxoglutarate + Ammonia + NADH + H+ (R00243, EC 1.4.1.2). Catalysed by glutamate dehydrogenase: gdhA2 (Psyc_1062).
- L-erythro-4-Hydroxyglutamate <=> L-1-Pyrroline-3-hydroxy-5-carboxylate. L-1-Pyrroline-3-hydroxy-5-carboxylate + NAD+ + 2 H2O <=> L-erythro-4-Hydroxyglutamate + NADH + H+ (R04444, EC 1.2.1.88). Catalysed by RHH-type transcriptional regulator, proline utilization regulon repressor / proline dehydrogenase / delta 1-pyrroline-5-carboxylate dehydrogenase: Psyc_1249.
- L-erythro-4-Hydroxyglutamate <=> L-1-Pyrroline-3-hydroxy-5-carboxylate. L-1-Pyrroline-3-hydroxy-5-carboxylate + NADP+ + 2 H2O <=> L-erythro-4-Hydroxyglutamate + NADPH + H+ (R04445, EC 1.2.1.88). Catalysed by RHH-type transcriptional regulator, proline utilization regulon repressor / proline dehydrogenase / delta 1-pyrroline-5-carboxylate dehydrogenase: Psyc_1249.
- L-erythro-4-Hydroxyglutamate <=> L-4-Hydroxyglutamate semialdehyde. L-erythro-4-Hydroxyglutamate + NADH + H+ <=> L-4-Hydroxyglutamate semialdehyde + NAD+ + H2O (R05051, EC 1.2.1.88). Catalysed by RHH-type transcriptional regulator, proline utilization regulon repressor / proline dehydrogenase / delta 1-pyrroline-5-carboxylate dehydrogenase: Psyc_1249.
- Glyoxylate <=> Glycolate. Glycolate + Acceptor <=> Glyoxylate + Reduced acceptor (R00476, EC 1.1.99.14). Catalysed by glycolate dehydrogenase FAD-linked subunit: glcD; glycolate dehydrogenase FAD-binding subunit: glcE; glycolate dehydrogenase iron-sulfur subunit: glcF.
- Pyruvate <=> (S)-Lactate. (S)-Lactate + 2 Ferricytochrome c <=> Pyruvate + 2 Ferrocytochrome c + 2 H+ (R00196, EC 1.1.2.3). Catalysed by L-lactate dehydrogenase (cytochrome): lldA (Psyc_1654).
- Acetate <=> Acetyl adenylate. ATP + Acetate <=> Diphosphate + Acetyl adenylate (R00316, EC 6.2.1.1). Catalysed by acetyl-CoA synthetase: acs, Psyc_0821.
- Acetyl adenylate <=> Acetyl-CoA. Acetyl adenylate + CoA <=> AMP + Acetyl-CoA (R00236, EC 6.2.1.1). Catalysed by acetyl-CoA synthetase: acs, Psyc_0821.
- Acetaldehyde <=> Acetate. Acetaldehyde + NAD+ + H2O <=> Acetate + NADH + H+ (R00710, EC 1.2.1.3). Catalysed by aldehyde dehydrogenase (NAD+): Psyc_1350; alcohol / (R,R)-butanediol / aldehyde dehydrogenase: adh (Psyc_2008).
- Acetaldehyde <=> Acetate. Acetaldehyde + NADP+ + H2O <=> Acetate + NADPH + H+ (R00711, EC 1.2.1.-). Catalysed by aldehyde dehydrogenase: Psyc_1612.
- Pyruvate <=> Acetyl-CoA. Pyruvate + CoA + NAD+ <=> Acetyl-CoA + CO2 + NADH + H+ (R00209, EC 1.2.1.104). Catalysed by pyruvate dehydrogenase E1 component: aceE-2 (Psyc_1328); dihydrolipoyl dehydrogenase: lpdG, Psyc_0768; pyruvate dehydrogenase E2 component (dihydrolipoyllysine-residue acetyltransferase): aceF (Psyc_1327).
- L-Cysteate <=> Pyruvate. L-Cysteate + H2O <=> Pyruvate + HSO3- + Ammonia (R07634, EC 4.4.1.25). Catalysed by L-cysteate sulfo-lyase: Psyc_1604.
- D-Alanine <=> D-Alanyl-D-alanine. ATP + 2 D-Alanine <=> ADP + Orthophosphate + D-Alanyl-D-alanine (R01150, EC 6.3.2.4). Catalysed by D-alanine-D-alanine ligase: ddlB (Psyc_1749).
- L-Cysteine + [Enzyme]-cysteine <=> [Enzyme]-S-sulfanylcysteine. [Enzyme]-cysteine + L-Cysteine <=> [Enzyme]-S-sulfanylcysteine + L-Alanine (R07460, EC 2.8.1.7). Catalysed by cysteine desulfurase: Psyc_1477.
- Methylglyoxal <=> Hydroxyacetone. Methylglyoxal + NADPH + H+ <=> Hydroxyacetone + NADP+ (R02528, EC 1.1.1.-). Catalysed by NADP-dependent alcohol dehydrogenase: Psyc_1352.
- Oxaloacetate <=> L-Aspartate. L-Aspartate + H2O + Oxygen <=> Oxaloacetate + Ammonia + Hydrogen peroxide (R00357, EC 1.4.3.16). Catalysed by L-aspartate oxidase: nadB.
- Glycine + Glyoxylate <=> D-erythro-3-Hydroxyaspartate. D-erythro-3-Hydroxyaspartate <=> Glycine + Glyoxylate (R09718, EC 4.1.3.41). Catalysed by 3-hydroxy-D-aspartate aldolase: dhaa (Psyc_1390).
- D-erythro-3-Hydroxyaspartate <=> Iminoaspartate. D-erythro-3-Hydroxyaspartate <=> Iminoaspartate + H2O (R13464, EC 4.2.1.184). Catalysed by (3S)-3-hydroxy-D-aspartate dehydratase: tdcB (Psyc_1389).
- Glyoxylate <=> Glycolate. Glycolate + NAD+ <=> Glyoxylate + NADH + H+ (R00717, EC 1.1.1.29). Catalysed by glycerate dehydrogenase: Psyc_1987.
- 2-Oxoglutarate <=> Succinyl-CoA. 2-Oxoglutarate + CoA + NAD+ <=> Succinyl-CoA + CO2 + NADH + H+ (R08549, EC 1.2.1.105). Catalysed by 2-oxoglutarate dehydrogenase E1 component: sucA; dihydrolipoyl dehydrogenase: lpdG, Psyc_0768; 2-oxoglutarate dehydrogenase E2 component (dihydrolipoamide succinyltransferase): sucB.
- 2-Methylprop-2-enoyl-CoA <=> (S)-3-Hydroxyisobutyryl-CoA. 2-Methylprop-2-enoyl-CoA + H2O <=> (S)-3-Hydroxyisobutyryl-CoA (R04224, EC 4.2.1.17). Catalysed by enoyl-CoA hydratase: Psyc_1171; 3-hydroxyacyl-CoA dehydrogenase / enoyl-CoA hydratase / 3-hydroxybutyryl-CoA epimerase: Psyc_1399; 3-hydroxyacyl-CoA dehydrogenase / enoyl-CoA hydratase / 3-hydroxybutyryl-CoA epimerase / enoyl-CoA isomerase: fadB.
- (S)-3-Hydroxyisobutyrate <=> (S)-Methylmalonate semialdehyde. (S)-3-Hydroxyisobutyrate + NAD+ <=> (S)-Methylmalonate semialdehyde + NADH + H+ (R05066, EC 1.1.1.31). Catalysed by 3-hydroxyisobutyrate dehydrogenase: mmsB (Psyc_0904).
- (S)-Methylmalonate semialdehyde <=> Propanoyl-CoA. (S)-Methylmalonate semialdehyde + CoA + NAD+ <=> Propanoyl-CoA + CO2 + NADH + H+ (R00935, EC 1.2.1.27). Catalysed by malonate-semialdehyde dehydrogenase (acetylating) / methylmalonate-semialdehyde dehydrogenase: mmsA.
- (S)-Methylmalonate semialdehyde <=> Methylmalonate. (S)-Methylmalonate semialdehyde + NAD+ + H2O <=> Methylmalonate + NADH + H+ (R03869, EC 1.2.1.3). Catalysed by aldehyde dehydrogenase (NAD+): Psyc_1350.
- (S)-Methylmalonate semialdehyde <=> L-3-Aminoisobutanoate. L-3-Aminoisobutanoate + 2-Oxoglutarate <=> (S)-Methylmalonate semialdehyde + L-Glutamate (R04188, EC 2.6.1.22). Catalysed by 4-aminobutyrate aminotransferase / (S)-3-amino-2-methylpropionate transaminase / 5-aminovalerate transaminase: gabT.
- (9Z,12Z,15Z)-Octadecatrienoic acid <=> Phosphatidylcholine. Phosphatidylcholine + H2O <=> 1-Acyl-sn-glycero-3-phosphocholine + (9Z,12Z,15Z)-Octadecatrienoic acid (R07859, EC 3.1.1.4). Catalysed by phospholipase A1/A2: pldA (Psyc_0231).
- (9Z,12Z,15Z)-Octadecatrienoic acid <=> Phosphatidylcholine. Phosphatidylcholine + H2O <=> 2-Acyl-sn-glycero-3-phosphocholine + (9Z,12Z,15Z)-Octadecatrienoic acid (R07860, EC 3.1.1.32). Catalysed by phospholipase A1/A2: pldA; cGAMP-activated phospholipase: Psyc_1374.
- D-Phenylalanine <=> Phenylpyruvate. D-Phenylalanine + H2O + Quinone <=> Phenylpyruvate + Ammonia + Hydroquinone (R01374, EC 1.4.5.1). Catalysed by D-amino-acid dehydrogenase: dadA (Psyc_0158).
- Itaconate <=> Itaconyl-CoA. ATP + Itaconate + CoA <=> ADP + Orthophosphate + Itaconyl-CoA (R02404, EC 6.2.1.5). Catalysed by succinyl-CoA synthetase alpha subunit: Psyc_0106; succinyl-CoA synthetase beta subunit: Psyc_0105.
- GTP <=> GMP. GTP + H2O <=> GMP + Diphosphate (R00426, EC 3.6.1.9). Catalysed by nucleoside triphosphate diphosphatase: Psyc_0112.
- GTP <=> Guanosine 3'-diphosphate 5'-triphosphate. ATP + GTP <=> AMP + Guanosine 3'-diphosphate 5'-triphosphate (R00429, EC 2.7.6.5). Catalysed by GTP pyrophosphokinase: relA (Psyc_0343); GTP diphosphokinase / guanosine-3',5'-bis(diphosphate) 3'-diphosphatase: spoT (Psyc_1725).
- Guanosine 3'-diphosphate 5'-triphosphate <=> Guanosine 3',5'-bis(diphosphate). Guanosine 3'-diphosphate 5'-triphosphate + H2O <=> Guanosine 3',5'-bis(diphosphate) + Orthophosphate (R03409, EC 3.6.1.11, 3.6.1.40). Catalysed by exopolyphosphatase / guanosine-5'-triphosphate,3'-diphosphate pyrophosphatase: Psyc_0162.
- Guanosine 3',5'-bis(diphosphate) <=> GDP. Guanosine 3',5'-bis(diphosphate) + H2O <=> GDP + Diphosphate (R00336, EC 3.1.7.2). Catalysed by GTP diphosphokinase / guanosine-3',5'-bis(diphosphate) 3'-diphosphatase: spoT.
- Guanine <=> GMP. GMP + Diphosphate <=> Guanine + 5-Phospho-alpha-D-ribose 1-diphosphate (R01229, EC 2.4.2.8). Catalysed by hypoxanthine phosphoribosyltransferase: hpt (Psyc_1125).
- Xanthine <=> Xanthosine 5'-phosphate. Xanthosine 5'-phosphate + Diphosphate <=> Xanthine + 5-Phospho-alpha-D-ribose 1-diphosphate (R02142, EC 2.4.2.8). Catalysed by hypoxanthine phosphoribosyltransferase: hpt.
- Xanthosine 5'-phosphate <=> Xanthosine. Xanthosine 5'-phosphate + H2O <=> Xanthosine + Orthophosphate (R02719, EC 3.1.3.5). Catalysed by 5'-nucleotidase: Psyc_1962; 5'/3'-nucleotidase: Psyc_0689.
- Xanthosine <=> Xanthine. Xanthosine + Orthophosphate <=> Xanthine + alpha-D-Ribose 1-phosphate (R02297, EC 2.4.2.1). Catalysed by purine/pyrimidine-nucleoside phosphorylase: Psyc_0059, Psyc_0820.
- dGTP <=> dGMP. dGTP + H2O <=> dGMP + Diphosphate (R01855, EC 3.6.1.-). Catalysed by XTP/dITP diphosphohydrolase: Psyc_1939.
- dGTP <=> Deoxyguanosine. dGTP + H2O <=> Deoxyguanosine + Triphosphate (R01856, EC 3.1.5.1). Catalysed by dGTPase: dgt (Psyc_0893).
- Deoxyguanosine <=> dGMP. dGMP + H2O <=> Deoxyguanosine + Orthophosphate (R01968, EC 3.1.3.5). Catalysed by 5'-nucleotidase: Psyc_1962; 5'/3'-nucleotidase: Psyc_0689.
- Dihydrofolate <=> Folate. Dihydrofolate + NAD+ <=> Folate + NADH + H+ (R02235, EC 1.5.1.3). Catalysed by dihydrofolate reductase: folA.
- Folate <=> Tetrahydrofolate. Tetrahydrofolate + 2 NAD+ <=> Folate + 2 NADH + 2 H+ (R00937, EC 1.5.1.3). Catalysed by dihydrofolate reductase: folA.
- Folinic acid <=> 5,10-Methenyltetrahydrofolate. ATP + Folinic acid + H+ <=> ADP + Orthophosphate + 5,10-Methenyltetrahydrofolate (R02301, EC 6.3.3.2). Catalysed by 5-formyltetrahydrofolate cyclo-ligase: Psyc_1658.
- Tetrahydrofolate <=> 10-Formyltetrahydrofolate. L-Methionyl-tRNA + 10-Formyltetrahydrofolate <=> Tetrahydrofolate + N-Formylmethionyl-tRNA (R03940, EC 2.1.2.9). Catalysed by methionyl-tRNA formyltransferase: Psyc_0659, fmt (Psyc_2139).
- Tetrahydrofolate <=> 5,10-Methenyltetrahydrofolate. 5'-Phosphoribosylglycinamide + 5,10-Methenyltetrahydrofolate + H2O <=> 5'-Phosphoribosyl-N-formylglycinamide + Tetrahydrofolate (R04326, EC 2.1.2.2). Catalysed by phosphoribosylglycinamide formyltransferase 1: purN.
- Folate <=> Tetrahydrofolate. Tetrahydrofolate + 2 NADP+ <=> Folate + 2 NADPH + 2 H+ (R00940, EC 1.5.1.3). Catalysed by dihydrofolate reductase: folA.
- Dihydrofolate <=> Folate. Dihydrofolate + NADP+ <=> Folate + NADPH + H+ (R02236, EC 1.5.1.3). Catalysed by dihydrofolate reductase: folA.
- P1,P4-Bis(5'-adenosyl)tetraphosphate <=> ADP. P1,P4-Bis(5'-adenosyl)tetraphosphate + H2O <=> 2 ADP (R00125, EC 3.6.1.41). Catalysed by bis(5'-nucleosyl)-tetraphosphatase (symmetrical): apaH (Psyc_0962).
- Adenosine <=> Adenine. Adenosine + Orthophosphate <=> Adenine + alpha-D-Ribose 1-phosphate (R01561, EC 2.4.2.1). Catalysed by purine-nucleoside/S-methyl-5'-thioadenosine phosphorylase / adenosine deaminase: Psyc_1256; purine/pyrimidine-nucleoside phosphorylase: Psyc_0059, Psyc_0820.
- AMP <=> Adenine. AMP + Diphosphate <=> Adenine + 5-Phospho-alpha-D-ribose 1-diphosphate (R00190, EC 2.4.2.7). Catalysed by adenine phosphoribosyltransferase: apt (Psyc_1189).
- ATP <=> AMP. ATP + H2O <=> AMP + Diphosphate (R00087, EC 3.6.1.9). Catalysed by nucleoside triphosphate diphosphatase: Psyc_0112.
- 3',5'-Cyclic AMP <=> AMP. 3',5'-Cyclic AMP + H2O <=> AMP (R00191, EC 3.1.4.53). Catalysed by 3',5'-cyclic-AMP phosphodiesterase: Psyc_2036.
- dADP <=> dAMP. ATP + dAMP <=> ADP + dADP (R01547, EC 2.7.4.3). Catalysed by adenylate kinase: adk.
- dAMP <=> Deoxyadenosine. dAMP + H2O <=> Deoxyadenosine + Orthophosphate (R02088, EC 3.1.3.5). Catalysed by 5'-nucleotidase: Psyc_1962; 5'/3'-nucleotidase: Psyc_0689.
- Cob(I)yrinate a,c diamide <=> Adenosyl cobyrinate a,c diamide. Cob(I)yrinate a,c diamide + ATP <=> Adenosyl cobyrinate a,c diamide + Triphosphate (R05220, EC 2.5.1.17). Catalysed by cob(I)alamin adenosyltransferase: btuR.
- 1-(5'-Phosphoribosyl)-5-amino-4-imidazolecarboxamide <=> 5-Amino-4-imidazolecarboxyamide. 1-(5'-Phosphoribosyl)-5-amino-4-imidazolecarboxamide + Diphosphate <=> 5-Amino-4-imidazolecarboxyamide + 5-Phospho-alpha-D-ribose 1-diphosphate (R04378, EC 2.4.2.7). Catalysed by adenine phosphoribosyltransferase: apt.
- IMP <=> Hypoxanthine. IMP + Diphosphate <=> Hypoxanthine + 5-Phospho-alpha-D-ribose 1-diphosphate (R01132, EC 2.4.2.8). Catalysed by hypoxanthine phosphoribosyltransferase: hpt.
- Dimethylallyl diphosphate <=> tRNA containing 6-isopentenyladenosine. Dimethylallyl diphosphate + tRNA adenine <=> Diphosphate + tRNA containing 6-isopentenyladenosine (R01122, EC 2.5.1.75). Catalysed by tRNA dimethylallyltransferase: miaA (Psyc_0920).
- 3-Methyl-2-oxobutanoic acid <=> L-Valine. L-Valine + Pyruvate <=> 3-Methyl-2-oxobutanoic acid + L-Alanine (R01215, EC 2.6.1.66). Catalysed by valine--pyruvate aminotransferase: avtA (Psyc_2118); alanine-synthesizing transaminase: Psyc_0717.
- D-Fructose 1-phosphate <=> Glycerone phosphate. D-Fructose 1-phosphate <=> Glycerone phosphate + D-Glyceraldehyde (R02568, EC 4.1.2.13). Catalysed by fructose-bisphosphate aldolase, class I: Psyc_0085; fructose-bisphosphate aldolase, class II: fba.
- CTP <=> CMP. CTP + H2O <=> CMP + Diphosphate (R00515, EC 3.6.1.9, 3.6.1.-). Catalysed by nucleoside triphosphate diphosphatase: Psyc_0112; nucleoside triphosphate pyrophosphatase: maf (Psyc_0486).
- CMP <=> Cytidine. CMP + H2O <=> Cytidine + Orthophosphate (R00511, EC 3.1.3.5). Catalysed by 5'-nucleotidase: Psyc_1962; 5'/3'-nucleotidase: Psyc_0689.
- Cytidine <=> Cytosine. Cytidine + Orthophosphate <=> Cytosine + alpha-D-Ribose 1-phosphate (R02296, EC 2.4.2.2). Catalysed by purine/pyrimidine-nucleoside phosphorylase: Psyc_0059, Psyc_0820.
- CDP <=> CMP. ATP + CMP <=> ADP + CDP (R00512, EC 2.7.4.25). Catalysed by CMP/dCMP kinase: cmkA (Psyc_1495).
- dCTP <=> dUTP. dCTP + H2O <=> dUTP + Ammonia (R02325, EC 3.5.4.13). Catalysed by dCTP deaminase: dcd (Psyc_1425).
- dUDP <=> dUMP. ATP + dUMP <=> ADP + dUDP (R02098, EC 2.7.4.9). Catalysed by dTMP kinase: tmk.
- L-Serine <=> Dehydroalanine. L-Serine <=> Dehydroalanine + H2O (R00590, EC 4.3.1.17). Catalysed by L-serine dehydratase: sdaA.
- L-Serine <=> 5,10-Methylenetetrahydromethanopterin. L-Serine + 5,6,7,8-Tetrahydromethanopterin <=> 5,10-Methylenetetrahydromethanopterin + Glycine + H2O (R09099, EC 2.1.2.1). Catalysed by glycine hydroxymethyltransferase: glyA.
- N-Acetyl-D-glucosamine <=> N-Acetyl-alpha-D-glucosamine 1-phosphate. N-Acetyl-D-glucosamine + ATP <=> N-Acetyl-alpha-D-glucosamine 1-phosphate + ADP (R08968, EC 2.7.1.162, 2.7.1.-). Catalysed by N-acetylmuramate 1-kinase: Psyc_1518.
- Chitobiose <=> N-Acetyl-D-glucosamine. Chitobiose + H2O <=> 2 N-Acetyl-D-glucosamine (R00022, EC 3.2.1.52). Catalysed by beta-N-acetylhexosaminidase: Psyc_0281.
- Uroporphyrinogen I <=> Coproporphyrinogen I. Uroporphyrinogen I <=> Coproporphyrinogen I + 4 CO2 (R04972, EC 4.1.1.37). Catalysed by uroporphyrinogen decarboxylase: hemE.
- Hydroxyproline <=> L-1-Pyrroline-3-hydroxy-5-carboxylate. Hydroxyproline + NAD+ <=> L-1-Pyrroline-3-hydroxy-5-carboxylate + NADH + H+ (R03291, EC 1.5.1.2). Catalysed by pyrroline-5-carboxylate reductase: proC.
- Hydroxyproline <=> L-1-Pyrroline-3-hydroxy-5-carboxylate. Hydroxyproline + NADP+ <=> L-1-Pyrroline-3-hydroxy-5-carboxylate + NADPH + H+ (R03293, EC 1.5.1.2). Catalysed by pyrroline-5-carboxylate reductase: proC.
- UMP <=> UTP. UTP + H2O <=> UMP + Diphosphate (R00662, EC 3.6.1.9, 3.6.1.-). Catalysed by nucleoside triphosphate diphosphatase: Psyc_0112; nucleoside triphosphate pyrophosphatase: maf; UTP pyrophosphatase: Psyc_1608.
- UMP <=> Uridine. UMP + H2O <=> Uridine + Orthophosphate (R00963, EC 3.1.3.5). Catalysed by 5'-nucleotidase: Psyc_1962; 5'/3'-nucleotidase: Psyc_0689.
- UMP <=> Uracil. UMP + Diphosphate <=> Uracil + 5-Phospho-alpha-D-ribose 1-diphosphate (R00966, EC 2.4.2.9). Catalysed by uracil phosphoribosyltransferase: upp (Psyc_1967).
- Thiamin diphosphate <=> Thiamin monophosphate. Thiamin diphosphate + H2O <=> Thiamin monophosphate + Orthophosphate (R00615, EC 3.6.1.-). Catalysed by ribosome biogenesis GTPase / thiamine phosphate phosphatase: Psyc_1553.
- Thiamin diphosphate <=> Thiamin triphosphate. Thiamin diphosphate + ADP <=> Thiamin triphosphate + AMP (R11319, EC 2.7.4.3). Catalysed by adenylate kinase: adk.
- Inositol 1-phosphate <=> myo-Inositol. Inositol 1-phosphate + H2O <=> myo-Inositol + Orthophosphate (R01185, EC 3.1.3.25). Catalysed by myo-inositol-1(or 4)-monophosphatase: suhB.
- Menaquinone <=> Menaquinol. Menaquinone + H+ + NADH <=> Menaquinol + NAD+ (R02964, EC 1.6.5.2). Catalysed by NAD(P)H dehydrogenase (quinone): trpR (Psyc_0549), Psyc_1254.
- 2-Polyprenyl-6-methoxyphenol <=> 2-Polyprenyl-6-methoxy-1,4-benzoquinone. 2-Polyprenyl-6-methoxyphenol + Oxygen <=> 2-Polyprenyl-6-methoxy-1,4-benzoquinone + H2O (R08773, EC 1.14.13.-). Catalysed by 2-octaprenyl-6-methoxyphenol hydroxylase: ubiH.
- 2-Polyprenyl-6-methoxy-1,4-benzoquinone <=> 2-Polyprenyl-3-methyl-6-methoxy-1,4-benzoquinone. 2-Polyprenyl-6-methoxy-1,4-benzoquinone + S-Adenosyl-L-methionine <=> 2-Polyprenyl-3-methyl-6-methoxy-1,4-benzoquinone + S-Adenosyl-L-homocysteine (R08774). Catalysed by demethylmenaquinone methyltransferase / 2-methoxy-6-polyprenyl-1,4-benzoquinol methylase: ubiE.
- 2-Polyprenyl-3-methyl-6-methoxy-1,4-benzoquinone <=> 2-Polyprenyl-3-methyl-5-hydroxy-6-methoxy-1,4-benzoquinone. 2-Polyprenyl-3-methyl-6-methoxy-1,4-benzoquinone + Reduced acceptor + Oxygen <=> 2-Polyprenyl-3-methyl-5-hydroxy-6-methoxy-1,4-benzoquinone + Acceptor + H2O (R08775, EC 1.14.13.-). Catalysed by 3-demethoxyubiquinol 3-hydroxylase: Psyc_1512.
- Links Ubiquinol and Ubiquinone. 2 Ubiquinol + Oxygen + 4 H+ <=> 2 Ubiquinone + 2 H2O + 4 H+ (R11325, EC 7.1.1.7). Catalysed by cytochrome bd ubiquinol oxidase subunit I: cydA (Psyc_1515); cytochrome bd ubiquinol oxidase subunit II: cydB (Psyc_1516).
- Carboxynorspermidine <=> Norspermidine. Carboxynorspermidine <=> Norspermidine + CO2 (R09082, EC 4.1.1.96). Catalysed by carboxynorspermidine decarboxylase: Psyc_0913.
- meso-2,6-Diaminoheptanedioate <=> UDP-N-acetylmuramoyl-L-alanyl-gamma-D-glutamyl-meso-2,6-diaminopimelate. ATP + UDP-N-acetylmuramoyl-L-alanyl-D-glutamate + meso-2,6-Diaminoheptanedioate <=> ADP + Orthophosphate + UDP-N-acetylmuramoyl-L-alanyl-gamma-D-glutamyl-meso-2,6-diaminopimelate (R02788, EC 6.3.2.13). Catalysed by UDP-N-acetylmuramoyl-L-alanyl-D-glutamate--2,6-diaminopimelate ligase: murE (Psyc_2053).
- UDP-N-acetylmuramoyl-L-alanyl-gamma-D-glutamyl-meso-2,6-diaminopimelate <=> UDP-N-acetylmuramoyl-L-alanyl-D-glutamyl-6-carboxy-L-lysyl-D-alanyl-D-alanine. ATP + UDP-N-acetylmuramoyl-L-alanyl-gamma-D-glutamyl-meso-2,6-diaminopimelate + D-Alanyl-D-alanine <=> ADP + Orthophosphate + UDP-N-acetylmuramoyl-L-alanyl-D-glutamyl-6-carboxy-L-lysyl-D-alanyl-D-alanine (R04617, EC 6.3.2.10). Catalysed by UDP-N-acetylmuramoyl-tripeptide--D-alanyl-D-alanine ligase: murF (Psyc_2052).
- UDP-N-acetylmuramoyl-L-alanyl-D-glutamyl-6-carboxy-L-lysyl-D-alanyl-D-alanine <=> Undecaprenyl-diphospho-N-acetylmuramoyl-L-alanyl-D-glutamyl-meso-2,6-diaminopimeloyl-D-alanyl-D-alanine. UDP-N-acetylmuramoyl-L-alanyl-D-glutamyl-6-carboxy-L-lysyl-D-alanyl-D-alanine + di-trans,poly-cis-Undecaprenyl phosphate <=> UMP + Undecaprenyl-diphospho-N-acetylmuramoyl-L-alanyl-D-glutamyl-meso-2,6-diaminopimeloyl-D-alanyl-D-alanine (R05630, EC 2.7.8.13). Catalysed by phospho-N-acetylmuramoyl-pentapeptide-transferase: mraY (Psyc_2051).
- Undecaprenyl-diphospho-N-acetylmuramoyl-L-alanyl-D-glutamyl-meso-2,6-diaminopimeloyl-D-alanyl-D-alanine <=> Undecaprenyl-diphospho-N-acetylmuramoyl-(N-acetylglucosamine)-L-alanyl-D-glutamyl-meso-2,6-diaminopimeloyl-D-alanyl-D-alanine. Undecaprenyl-diphospho-N-acetylmuramoyl-L-alanyl-D-glutamyl-meso-2,6-diaminopimeloyl-D-alanyl-D-alanine + UDP-N-acetyl-alpha-D-glucosamine <=> Undecaprenyl-diphospho-N-acetylmuramoyl-(N-acetylglucosamine)-L-alanyl-D-glutamyl-meso-2,6-diaminopimeloyl-D-alanyl-D-alanine + UDP (R05032, EC 2.4.1.227). Catalysed by UDP-N-acetylglucosamine--N-acetylmuramyl-(pentapeptide) pyrophosphoryl-undecaprenol N-acetylglucosamine transferase: murG (Psyc_1751).
- UDP-glucose <=> D-Glucose 1-phosphate. UDP-glucose + H2O <=> UMP + D-Glucose 1-phosphate (R00287, EC 3.6.1.9). Catalysed by nucleoside triphosphate diphosphatase: Psyc_0112.
- D-Glucuronolactone <=> D-Glucarate. D-Glucuronolactone + NAD+ + 2 H2O <=> D-Glucarate + NADH + H+ (R02957, EC 1.2.1.3). Catalysed by aldehyde dehydrogenase (NAD+): Psyc_1350.
- O-Succinyl-L-homoserine <=> L-Homocysteine. O-Succinyl-L-homoserine + Hydrogen sulfide <=> L-Homocysteine + Succinate (R01288, EC 2.5.1.-). Catalysed by O-succinylhomoserine sulfhydrylase: metZ (Psyc_0792).
- Indole-3-acetaldehyde <=> Indole-3-acetate. Indole-3-acetaldehyde + NAD+ + H2O <=> Indole-3-acetate + NADH + H+ (R02678, EC 1.2.1.3). Catalysed by aldehyde dehydrogenase (NAD+): Psyc_1350.
- 3-Hydroxyanthranilate <=> Cinnavalininate. 2 3-Hydroxyanthranilate + 4 Oxygen <=> Cinnavalininate + 2 Superoxide + 2 Hydrogen peroxide + 2 H+ (R02670, EC 1.11.1.6). Catalysed by catalase: katE (Psyc_0570).
- Nicotinate D-ribonucleotide <=> Nicotinate. Nicotinate D-ribonucleotide + Diphosphate + ADP + Orthophosphate <=> Nicotinate + 5-Phospho-alpha-D-ribose 1-diphosphate + ATP + H2O + H+ (R01724, EC 6.3.4.21). Catalysed by nicotinate phosphoribosyltransferase: pncB (Psyc_1293).

Name of this pathway: Metabolic pathways - Psychrobacter arcticus
KEGG pathway par01100
